Cardiolipin Biosynthesis CL(i-12:0/a-13:0/i-16:0/18:2(9Z,11Z)) (SMP0049625, PW050533)

Organism: Homo sapiens
Category: Disease

Description:
Cardiolipin (CL) is an important component of the inner mitochondrial membrane where it constitutes about 20% of the total lipid composition. It is essential for the optimal function of numerous enzymes that are involved in mitochondrial energy metabolism. (Wikipedia) Cardiolipin biosynthesis occurs mainly in the mitochondria, but there also exists an alternative synthesis route for CDP-diacylglycerol that takes place in the endoplasmic reticulum. This second route may supplement this pathway. All membrane-localized enzymes are coloured dark green in the image. First, dihydroxyacetone phosphate (or glycerone phosphate) from glycolysis is used by the cytosolic enzyme glycerol-3-phosphate dehydrogenase [NAD(+)] to synthesize sn-glycerol 3-phosphate. Second, the mitochondrial outer membrane enzyme glycerol-3-phosphate acyltransferase esterifies an acyl-group to the sn-1 position of sn-glycerol 3-phosphate to form 1-acyl-sn-glycerol 3-phosphate (lysophosphatidic acid or LPA). Third, the enzyme 1-acyl-sn-glycerol-3-phosphate acyltransferase converts LPA into phosphatidic acid (PA or 1,2-diacyl-sn-glycerol 3-phosphate) by esterifying an acyl-group to the sn-2 position of the glycerol backbone. PA is then transferred to the inner mitochondrial membrane to continue cardiolipin synthesis. Fourth, magnesium-dependent phosphatidate cytidylyltransferase catalyzes the conversion of PA into CDP-diacylglycerol. Fifth, CDP-diacylglycerol--glycerol-3-phosphate 3-phosphatidyltransferase synthesizes phosphatidylglycerophosphate (PGP). Sixth, phosphatidylglycerophosphatase and protein-tyrosine phosphatase dephosphorylates PGP to form phosphatidylglycerol (PG). Last, cardiolipin synthase catalyzes the synthesis of cardiolipin by transferring a phosphatidyl group from a second CDP-diacylglycerol to PG. It requires a divalent metal cation cofactor. Newly synthesized cardiolipins undergo remodeling, a process carried out by the enzyme tafazzin. A mutated tafazzin gene disrupts this post-synthetic remodeling and causes Barth syndrome (BTHS), an X-linked human disease (PMID: 16973164). BTHS patients seem to lack acyl specificity and consequently, many potential cardiolipin species can exist (PMID: 16226238).

Reactions and transport:
1. NADH + Dihydroxyacetone phosphate + Hydrogen Ion => NAD + Glycerol 3-phosphate; catalysed by Glycerol-3-phosphate dehydrogenase [NAD(+)], cytoplasmic (GPD1)
2. Isododecanoyl-CoA + Glycerol 3-phosphate => Coenzyme A + LPA(i-12:0/0:0); catalysed by Glycerol-3-phosphate acyltransferase 1, mitochondrial (GPAM)
3. LPA(i-12:0/0:0) + Anteisotridecanoyl-CoA => Coenzyme A + PA(i-12:0/a-13:0); catalysed by 1-acyl-sn-glycerol-3-phosphate acyltransferase epsilon (AGPAT5)
4. Cytidine triphosphate + PA(i-12:0/a-13:0) => CDP-DG(i-12:0/a-13:0) + Pyrophosphate; catalysed by Phosphatidate cytidylyltransferase 2 (CDS2); EC 2.7.7.41
5. CDP-DG(i-12:0/a-13:0) + Glycerol 3-phosphate => Cytidine monophosphate + PGP(i-12:0/a-13:0); catalysed by CDP-diacylglycerol--glycerol-3-phosphate 3-phosphatidyltransferase, mitochondrial (PGS1); EC 2.7.8.5
6. Water + PGP(i-12:0/a-13:0) => PG(i-12:0/a-13:0) + Phosphate; catalysed by Phosphatidylglycerophosphatase and protein-tyrosine phosphatase 1 (PTPMT1)
7. CDP-DG(i-16:0/18:2(9Z,11Z)) + PG(i-12:0/a-13:0) => Cytidine monophosphate + CL(i-12:0/a-13:0/i-16:0/18:2(9Z,11Z)); catalysed by Cardiolipin synthase (CRLS1)

Linked pathways:
Glycolysis via Dihydroxyacetone phosphate

Proteins:
Phosphatidate cytidylyltransferase 2 (CDS2, O95674); Cardiolipin synthase (CRLS1, Q9UJA2); CDP-diacylglycerol--glycerol-3-phosphate 3-phosphatidyltransferase, mitochondrial (PGS1, Q32NB8); Glycerol-3-phosphate acyltransferase 1, mitochondrial (GPAM, Q9HCL2); Glycerol-3-phosphate dehydrogenase [NAD(+)], cytoplasmic (GPD1, P21695); Phosphatidylglycerophosphatase and protein-tyrosine phosphatase 1 (PTPMT1, Q8WUK0); 1-acyl-sn-glycerol-3-phosphate acyltransferase epsilon (AGPAT5, Q9NUQ2)

Metabolites:
Anteisotridecanoyl-CoA; CDP-DG(i-12:0/a-13:0); CDP-DG(i-16:0/18:2(9Z,11Z)); CL(i-12:0/a-13:0/i-16:0/18:2(9Z,11Z)); Coenzyme A; Cytidine monophosphate; Cytidine triphosphate; Dihydroxyacetone phosphate; Glycerol 3-phosphate; Hydrogen Ion; Isododecanoyl-CoA; LPA(i-12:0/0:0); NAD; NADH; PA(i-12:0/a-13:0); PG(i-12:0/a-13:0); PGP(i-12:0/a-13:0); Phosphate; Pyrophosphate; Water

References:
PMID 16678169, PMID 21173190, PMID 22409430, PMID 18238778, PMID 16460752, PMID 24549054, PMID 7772607, PMID 14702039, PMID 17974005